Pathway: Viral life cycle - HIV-1 - Salmonella enterica subsp. enterica serovar Typhimurium T000240
KEGG pathway sem03250
Organism: Salmonella enterica subsp. enterica serovar Typhimurium T000240 (Prokaryotes > Bacteria > Enterobacteria > Salmonella)
Derived from the reference map by orthology, which does not show that the pathway is active here.
Class: Genetic Information Processing > Information processing in viruses

Genes:
  ppiA (STMDT12_C35270): peptidyl-prolyl cis-trans isomerase A [K03767; EC 5.2.1.8]
